VYCS01-draft (chinnyy/Gapseq_sponge_MAGs): sucrose degradation V (sucrose alpha-glucosidase)
Organism: an organism or community that the file does not name
5 reactions and 2 genes.

1. D-fructose-1,6-bisphosphate D-glyceraldehyde-3-phosphate-lyase (glycerone-phosphate-forming), EC 4.1.2.13, 4.1.2.7
   D-fructose-1,6-bisphosphate ⇌ Glyceraldehyde3-phosphate + Glycerone-phosphate  (cytosol)
   Genes: contig_1_1123513_1124637

2. D-glyceraldehyde-3-phosphate aldose-ketose-isomerase, EC 5.3.1.1
   Glyceraldehyde3-phosphate ⇌ Glycerone-phosphate  (cytosol)
   Genes: contig_1_1090687_1090031

3. Sedoheptulose 1,7-bisphosphate D-glyceraldehyde-3-phosphate-lyase, EC 4.1.2.13, 4.1.2.7
   Sedoheptulose 1,7-bisphosphate ⇌ Glycerone-phosphate + D-Erythrose4-phosphate  (cytosol)
   Genes: contig_1_1123513_1124637

4. D-Fructose 1-phosphate D-glyceraldehyde-3-phosphate-lyase, EC 4.1.2.13, 4.1.2.7
   D-fructose-1-phosphate ⇌ Glycerone-phosphate + D-Glyceraldehyde  (cytosol)
   Genes: contig_1_1123513_1124637

5. beta-D-fructose-1,6-bisphosphate D-glyceraldehyde-3-phosphate-lyase (glycerone-phosphate-forming), EC 4.1.2.13, 4.1.2.7
   1,6-di-O-phosphonato-beta-D-fructofuranose ⇌ Glyceraldehyde3-phosphate + Glycerone-phosphate  (cytosol)
   Genes: contig_1_1123513_1124637

Genes: contig_1_1090687_1090031, contig_1_1123513_1124637